Path2Models BMID000000142676: Polyketide sugar unit biosynthesis
Organism: Thermus oshimai JL-2
1 reaction and 1 gene.
The model assigns no subsystems; reactions are grouped by the KEGG pathway of their KEGG reaction, so a group may be only a fragment of its pathway. Arrows are two-way because the pipeline did not curate directions.

1. dTTP:alpha-D-glucose-1-phosphate thymidylyltransferase, EC 2.7.7.24, 2.7.7.33
   H(+) + diphosphate(3-) + dTDP-alpha-D-glucose <=> H(+) + dTTP(3-) + alpha-D-glucose 1-phosphate(2-)  (intracellular)
   Genes: THEOS_RS10430